Path2Models BMID000000142041: Ubiquinone and other terpenoid-quinone biosynthesis
Organism: Streptococcus pneumoniae (strain AP200)
5 reactions and 1 gene.
The model assigns no subsystems; reactions are grouped by the KEGG pathway of their KEGG reaction, so a group may be only a fragment of its pathway. Arrows are two-way because the pipeline did not curate directions.

1. all-trans-octaprenyl-diphosphate:4-hydroxybenzoate 3-octaprenyltransferase (MNXR55621_i), EC 2.5.1.-, 2.5.1.39
   4-hydroxybenzoate + all-trans-Octaprenyl diphosphate <=> diphosphate(3-) + 4-hydroxy-3-octaprenylbenzoate  (intracellular)

2. 3-octaprenyl-4-hydroxybenzoate carboxy-lyase (MNXR3978_i), EC 4.1.1.-
   H(+) + 4-hydroxy-3-octaprenylbenzoate <=> CO(2) + 2-octaprenylphenol  (intracellular)

3. R04987 (MNXR15867_i), EC 1.14.13.-
   3-(all-trans-octaprenyl)benzene-1,2-diol + H2O + NADP(+) <=> H(+) + 2-octaprenylphenol + dioxygen + NADPH  (intracellular)
   Genes: MetaCyc_GHDB_993_MONOMER

4. S-adenosyl-L-methionine:3-(all-trans-octaprenyl)benzene-1,2-diol 2-O-methyltransferase (MNXR3953_i), EC 2.1.1.222, 2.1.1.64
   H(+) + 2-methoxy-6-(all-trans-octaprenyl)phenol + S-adenosyl-L-homocysteine <=> S-adenosyl-L-methionine + 3-(all-trans-octaprenyl)benzene-1,2-diol  (intracellular)

5. L-tyrosine:2-oxoglutarate aminotransferase (MNXR32524_i), EC 2.6.1.1, 2.6.1.5, 2.6.1.57, 2.6.1.9
   2-oxoglutarate + L-tyrosine zwitterion <=> 3-(4-hydroxyphenyl)pyruvate + L-glutamate  (intracellular)